modelPP_hLF (edkerk/pcSecYeastSpecies): Reactions with no subsystem (part 24 of 115)
Organism: Komagataella phaffii GS115
18092 reactions and 849 genes.

4624. PAS_chr1-3_0235_mature_GLER3_final demand
   PAS_chr1-3_0235_mature -> PAS_chr1-3_0235_folding  (endoplasmic reticulum)

4625. PAS_chr1-3_0238 folding into m
   PAS_chr1-3_0238_peptide -> PAS_chr1-3_0238_folding  (mitochondrion)

4626. PAS_chr1-3_0238 Misfolding
   PAS_chr1-3_0238_folding -> PAS_chr1-3_0238_misfolding  (mitochondrion)

4627. PAS_chr1-3_0238 Misfolding
   PAS_chr1-3_0238_misfolding -> PAS_chr1-3_0238_subunit  (mitochondrion)

4628. PAS_chr1-3_0244 folding into m
   PAS_chr1-3_0244_peptide -> PAS_chr1-3_0244_folding  (mitochondrion)

4629. PAS_chr1-3_0244 Misfolding
   PAS_chr1-3_0244_folding -> PAS_chr1-3_0244_misfolding  (mitochondrion)

4630. PAS_chr1-3_0244 Misfolding
   PAS_chr1-3_0244_misfolding -> PAS_chr1-3_0244_subunit  (mitochondrion)

4631. PAS chr1-3 0248 ERAD misfold sec Kar2p complex
   6 ATP + 6 H2O + PAS_chr1-3_0248 -> 6 ADP + 6 Phosphate + 6 H+ + PAS_chr1-3_0248_misf  (endoplasmic reticulum)

4632. PAS_chr1-3_0248_ERAD2B
   PAS_chr1-3_0248_misf -> PAS_chr1-3_0248_misf_G1  (endoplasmic reticulum)

4633. PAS_chr1-3_0248_ER no real function3
   PAS_chr1-3_0248_misf_G1 -> PAS_chr1-3_0248_misf_G2  (endoplasmic reticulum)

4634. PAS_chr1-3_0248_ER no real function4
   PAS_chr1-3_0248_misf_G2 -> PAS_chr1-3_0248_misf_G3  (endoplasmic reticulum)

4635. PAS chr1-3 0248 GPImisfoldII
   PAS_chr1-3_0248_misf_G3 -> PAS_chr1-3_0248_misf_G4  (endoplasmic reticulum)

4636. PAS chr1-3 0248 sec Ubc6p Ubc7p Hrd1p Hrd3p Der1p complex
   PAS_chr1-3_0248_misf_G4 -> PAS_chr1-3_0248_misf_G5  (endoplasmic reticulum)

4637. PAS_chr1-3_0248_ERADM2_sec_Ubc6p_Ubc7p_Doa10p_complex
   PAS_chr1-3_0248_misf_G4 -> PAS_chr1-3_0248_misf_G5  (endoplasmic reticulum)

4638. PAS_chr1-3_0248_cycle_accumulation
   PAS_chr1-3_0248_misf -> PAS_chr1-3_0248_misf2  (endoplasmic reticulum)

4639. PAS chr1-3 0248 cycle accumulation sec acc kar2p complex
   60 ATP + 60 H2O + PAS_chr1-3_0248_misf2 -> 60 ADP + 60 Phosphate + 60 H+ + PAS_chr1-3_0248_misfolding_acc  (endoplasmic reticulum)

4640. PAS chr1-3 0248 ERAD sec Dsk2p Rad23p Uba1p complex
   PAS_chr1-3_0248_misf_G6 -> PAS_chr1-3_0248_misfolding  (cytoplasm)

4641. PAS_chr1-3_0248_degradation_misfolding_c
   PAS_chr1-3_0248_misfolding -> PAS_chr1-3_0248_subunit  (cytoplasm)

4642. r_PAS_chr1-3_0248_subunit_degradation
   301 H2O + 301 ATP + PAS_chr1-3_0248_subunit -> 301 H+ + 301 Phosphate + 11 L-Glutamine + 14 L-Glutamate + 301 ADP + L-Methionine + 26 L-Serine + 14 L-Alanine + 8 L-Aspartate + 18 Glycine + 5 L-Asparagine + 7 L-Arginine + 2 L-Tryptophan + 14 L-Phenylalanine + 17 L-Lysine + 6 L-Tyrosine + 11 L-Threonine + L-Cysteine + 26 L-Leucine + 2 L-Histidine + 18 L-Valine + 10 L-Proline + 22 L-Isoleucine  (cytoplasm)

4643. PAS_chr1-3_0248_COPII_TransM_ERGL1B_sec_Sec12p_Sar1p_Sec23p_Sec24p_Bet1p_Bos1p_complex Pre budding complex forming for soluble proteins
   H2O + GTP + PAS_chr1-3_0248 -> Phosphate + H+ + GDP + PAS_chr1-3_0248_COP_coated  (endoplasmic reticulum)

4644. PAS_chr1-3_0248_COPII_TransM_ERGL1B_sec_Sec12p_Sar1p_Shl23p_Lst1p_Bet1p_Bos1p_complex Pre budding complex forming for soluble proteins
   H2O + GTP + PAS_chr1-3_0248 -> Phosphate + H+ + GDP + PAS_chr1-3_0248_COP_coated  (endoplasmic reticulum)

4645. PAS_chr1-3_0248 Mature
   PAS_chr1-3_0248 -> PAS_chr1-3_0248_mature  (Golgi)

4646. PAS_chr1-3_0250 folding into m
   PAS_chr1-3_0250_peptide -> PAS_chr1-3_0250_folding  (mitochondrion)

4647. PAS_chr1-3_0250 Misfolding
   PAS_chr1-3_0250_folding -> PAS_chr1-3_0250_misfolding  (mitochondrion)

4648. PAS_chr1-3_0250 Misfolding
   PAS_chr1-3_0250_misfolding -> PAS_chr1-3_0250_subunit  (mitochondrion)

4649. PAS chr1-3 0251 ERAD misfold sec Kar2p complex
   10 ATP + 10 H2O + PAS_chr1-3_0251 -> 10 ADP + 10 Phosphate + 10 H+ + PAS_chr1-3_0251_misf  (endoplasmic reticulum)

4650. PAS_chr1-3_0251_ERAD2B
   PAS_chr1-3_0251_misf -> PAS_chr1-3_0251_misf_G1  (endoplasmic reticulum)

4651. PAS_chr1-3_0251_ER no real function3
   PAS_chr1-3_0251_misf_G1 -> PAS_chr1-3_0251_misf_G2  (endoplasmic reticulum)

4652. PAS_chr1-3_0251_ER no real function4
   PAS_chr1-3_0251_misf_G2 -> PAS_chr1-3_0251_misf_G3  (endoplasmic reticulum)

4653. PAS chr1-3 0251 GPImisfoldII
   PAS_chr1-3_0251_misf_G3 -> PAS_chr1-3_0251_misf_G4  (endoplasmic reticulum)

4654. PAS chr1-3 0251 sec Ubc6p Ubc7p Hrd1p Hrd3p Der1p complex
   PAS_chr1-3_0251_misf_G4 -> PAS_chr1-3_0251_misf_G5  (endoplasmic reticulum)

4655. PAS_chr1-3_0251_ERADM2_sec_Ubc6p_Ubc7p_Doa10p_complex
   PAS_chr1-3_0251_misf_G4 -> PAS_chr1-3_0251_misf_G5  (endoplasmic reticulum)

4656. PAS_chr1-3_0251_cycle_accumulation
   PAS_chr1-3_0251_misf -> PAS_chr1-3_0251_misf2  (endoplasmic reticulum)

4657. PAS chr1-3 0251 cycle accumulation sec acc kar2p complex
   100 ATP + 100 H2O + PAS_chr1-3_0251_misf2 -> 100 ADP + 100 Phosphate + 100 H+ + PAS_chr1-3_0251_misfolding_acc  (endoplasmic reticulum)

4658. PAS chr1-3 0251 ERAD sec Dsk2p Rad23p Uba1p complex
   PAS_chr1-3_0251_misf_G6 -> PAS_chr1-3_0251_misfolding  (cytoplasm)

4659. PAS_chr1-3_0251_degradation_misfolding_c
   PAS_chr1-3_0251_misfolding -> PAS_chr1-3_0251_subunit  (cytoplasm)

4660. r_PAS_chr1-3_0251_subunit_degradation
   497 H2O + 497 ATP + PAS_chr1-3_0251_subunit -> 497 H+ + 497 Phosphate + 14 L-Glutamine + 23 L-Glutamate + 497 ADP + 8 L-Methionine + 28 L-Serine + 22 L-Alanine + 26 L-Aspartate + 27 Glycine + 13 L-Asparagine + 20 L-Arginine + 11 L-Tryptophan + 19 L-Phenylalanine + 17 L-Lysine + 16 L-Tyrosine + 18 L-Threonine + 2 L-Cysteine + 40 L-Leucine + 13 L-Histidine + 19 L-Valine + 25 L-Proline + 23 L-Isoleucine  (cytoplasm)

4661. PAS_chr1-3_0251_COPII_TransM_ERGL1B_sec_Sec12p_Sar1p_Sec23p_Sec24p_Bet1p_Bos1p_complex Pre budding complex forming for soluble proteins
   H2O + GTP + PAS_chr1-3_0251 -> Phosphate + H+ + GDP + PAS_chr1-3_0251_COP_coated  (endoplasmic reticulum)

4662. PAS_chr1-3_0251_COPII_TransM_ERGL1B_sec_Sec12p_Sar1p_Shl23p_Lst1p_Bet1p_Bos1p_complex Pre budding complex forming for soluble proteins
   H2O + GTP + PAS_chr1-3_0251 -> Phosphate + H+ + GDP + PAS_chr1-3_0251_COP_coated  (endoplasmic reticulum)

4663. PAS_chr1-3_0251 Mature
   PAS_chr1-3_0251 -> PAS_chr1-3_0251_mature  (Golgi)

4664. PAS_chr1-3_0269 folding into m
   PAS_chr1-3_0269_peptide -> PAS_chr1-3_0269_folding  (mitochondrion)

4665. PAS_chr1-3_0269 Misfolding
   PAS_chr1-3_0269_folding -> PAS_chr1-3_0269_misfolding  (mitochondrion)

4666. PAS_chr1-3_0269 Misfolding
   PAS_chr1-3_0269_misfolding -> PAS_chr1-3_0269_subunit  (mitochondrion)

4667. PAS_chr1-3_0271 folding into m
   PAS_chr1-3_0271_peptide -> PAS_chr1-3_0271_folding  (mitochondrion)

4668. PAS_chr1-3_0271 Misfolding
   PAS_chr1-3_0271_folding -> PAS_chr1-3_0271_misfolding  (mitochondrion)

4669. PAS_chr1-3_0271 Misfolding
   PAS_chr1-3_0271_misfolding -> PAS_chr1-3_0271_subunit  (mitochondrion)

4670. PAS chr1-3 0273 ERAD misfold sec Kar2p complex
   10 ATP + 10 H2O + PAS_chr1-3_0273 -> 10 ADP + 10 Phosphate + 10 H+ + PAS_chr1-3_0273_misf  (endoplasmic reticulum)

4671. PAS_chr1-3_0273_ERAD2B
   PAS_chr1-3_0273_misf -> PAS_chr1-3_0273_misf_G1  (endoplasmic reticulum)

4672. PAS_chr1-3_0273_ER no real function3
   PAS_chr1-3_0273_misf_G1 -> PAS_chr1-3_0273_misf_G2  (endoplasmic reticulum)

4673. PAS_chr1-3_0273_ER no real function4
   PAS_chr1-3_0273_misf_G2 -> PAS_chr1-3_0273_misf_G3  (endoplasmic reticulum)

4674. PAS chr1-3 0273 GPImisfoldII
   PAS_chr1-3_0273_misf_G3 -> PAS_chr1-3_0273_misf_G4  (endoplasmic reticulum)

4675. PAS_chr1-3_0273_Survaliancecplx formation of misfoled protein_Yos9p_Hrd3p_Hrd1p_Usa1p_Der1p
   PAS_chr1-3_0273_misf_G4 -> PAS_chr1-3_0273_misf_G5  (endoplasmic reticulum)

4676. PAS_chr1-3_0273_cycle_accumulation
   PAS_chr1-3_0273_misf -> PAS_chr1-3_0273_misf2  (endoplasmic reticulum)

4677. PAS chr1-3 0273 cycle accumulation sec acc kar2p complex
   100 ATP + 100 H2O + PAS_chr1-3_0273_misf2 -> 100 ADP + 100 Phosphate + 100 H+ + PAS_chr1-3_0273_misfolding_acc  (endoplasmic reticulum)

4678. PAS chr1-3 0273 ERAD sec Dsk2p Rad23p Uba1p complex
   PAS_chr1-3_0273_misf_G6 -> PAS_chr1-3_0273_misfolding  (cytoplasm)

4679. PAS_chr1-3_0273_degradation_misfolding_c
   PAS_chr1-3_0273_misfolding -> PAS_chr1-3_0273_subunit  (cytoplasm)

4680. r_PAS_chr1-3_0273_subunit_degradation
   475 H2O + 475 ATP + PAS_chr1-3_0273_subunit -> 475 H+ + 475 Phosphate + 11 L-Glutamine + 22 L-Glutamate + 475 ADP + 7 L-Methionine + 30 L-Serine + 24 L-Alanine + 22 L-Aspartate + 36 Glycine + 15 L-Asparagine + 21 L-Arginine + 3 L-Tryptophan + 16 L-Phenylalanine + 23 L-Lysine + 8 L-Tyrosine + 19 L-Threonine + 9 L-Cysteine + 28 L-Leucine + 9 L-Histidine + 28 L-Valine + 10 L-Proline + 26 L-Isoleucine  (cytoplasm)

4681. PAS_chr1-3_0273_COPII_TransM_ERGL1B_sec_Sec12p_Sar1p_Sec23p_Sec24p_Bet1p_Bos1p_complex Pre budding complex forming for soluble proteins
   H2O + GTP + PAS_chr1-3_0273 -> Phosphate + H+ + GDP + PAS_chr1-3_0273_COP_coated  (endoplasmic reticulum)

4682. PAS_chr1-3_0273_COPII_TransM_ERGL1B_sec_Sec12p_Sar1p_Shl23p_Lst1p_Bet1p_Bos1p_complex Pre budding complex forming for soluble proteins
   H2O + GTP + PAS_chr1-3_0273 -> Phosphate + H+ + GDP + PAS_chr1-3_0273_COP_coated  (endoplasmic reticulum)

4683. PAS_chr1-3_0273 Mature
   PAS_chr1-3_0273 -> PAS_chr1-3_0273_mature  (Golgi)

4684. PAS_chr1-4_0017_degradation_misfolding_c
   PAS_chr1-4_0017_misfolding -> PAS_chr1-4_0017_subunit  (cytoplasm)

4685. r_PAS_chr1-4_0017_subunit_degradation
   747 H2O + 747 ATP + PAS_chr1-4_0017_subunit -> 747 H+ + 747 Phosphate + 20 L-Glutamine + 35 L-Glutamate + 747 ADP + 13 L-Methionine + 47 L-Serine + 24 L-Alanine + 47 L-Aspartate + 32 Glycine + 30 L-Asparagine + 28 L-Arginine + 12 L-Tryptophan + 30 L-Phenylalanine + 27 L-Lysine + 29 L-Tyrosine + 26 L-Threonine + 5 L-Cysteine + 47 L-Leucine + 16 L-Histidine + 39 L-Valine + 32 L-Proline + 37 L-Isoleucine  (cytoplasm)

4686. PAS chr1-4 0017 OG M1 M8 GLNG Golgi N linked glycosylation I sec Och1p complex
   2 GDP-D-mannose + PAS_chr1-4_0017_OG_M1_M8 -> 2 GDP + PAS_chr1-4_0017_OG_M1_M8_GNG_G1  (Golgi)

4687. PAS chr1-4 0017 OG M1 M8 GLNG Golgi N linked glycosylation II sec MPOLI complex
   3.6 GDP-D-mannose + PAS_chr1-4_0017_OG_M1_M8_GNG_G1 -> 3.6 GDP + PAS_chr1-4_0017_OG_M1_M8_GNG_G2  (Golgi)

4688. PAS chr1-4 0017 OG M1 M8 GLNG Golgi N linked glycosylation III sec MPoLII complex
   12 GDP-D-mannose + PAS_chr1-4_0017_OG_M1_M8_GNG_G2 -> 12 GDP + PAS_chr1-4_0017_OG_M1_M8_GNG_G3  (Golgi)

4689. PAS chr1-4 0017 OG M1 M8 GLNG Golgi N linked glycosylation II sec Mnn2pA complex
   0.4 GDP-D-mannose + PAS_chr1-4_0017_OG_M1_M8_GNG_G3 -> 0.4 GDP + PAS_chr1-4_0017_OG_M1_M8_GNG_G4  (Golgi)

4690. PAS chr1-4 0017 OG M1 M8 GNG G4 GLOG Golgi O linked manosylation I sec KTR complex
   4 GDP-D-mannose + PAS_chr1-4_0017_OG_M1_M8_GNG_G4 -> 4 GDP + PAS_chr1-4_0017_OG_M1_M8_GNG_G4_GOG_G1  (Golgi)

4691. PAS_chr1-4_0017_OG_M1_M8_GNG_G4_GOG_G1 Mature
   PAS_chr1-4_0017_OG_M1_M8_GNG_G4_GOG_G1 -> PAS_chr1-4_0017_OG_M1_M8_GNG_G4_GOG_G1_mature  (Golgi)

4692. PAS chr1-4 0017 OG M1 M8 GLNG Golgi N linked glycosylation II sec Mnn2pB complex
   0.4 GDP-D-mannose + PAS_chr1-4_0017_OG_M1_M8_GNG_G3 -> 0.4 GDP + PAS_chr1-4_0017_OG_M1_M8_GNG_G4  (Golgi)

4693. PAS chr1-4 0017 OG M1 M8 GLNG Golgi N linked glycosylation II sec Mnn2pC complex
   0.4 GDP-D-mannose + PAS_chr1-4_0017_OG_M1_M8_GNG_G3 -> 0.4 GDP + PAS_chr1-4_0017_OG_M1_M8_GNG_G4  (Golgi)

4694. PAS_chr1-4_0019 folding into m
   PAS_chr1-4_0019_peptide -> PAS_chr1-4_0019_folding  (mitochondrion)

4695. PAS_chr1-4_0019 Misfolding
   PAS_chr1-4_0019_folding -> PAS_chr1-4_0019_misfolding  (mitochondrion)

4696. PAS_chr1-4_0019 Misfolding
   PAS_chr1-4_0019_misfolding -> PAS_chr1-4_0019_subunit  (mitochondrion)

4697. PAS_chr1-4_0039 folding into m
   PAS_chr1-4_0039_peptide -> PAS_chr1-4_0039_folding  (mitochondrion)

4698. PAS_chr1-4_0039 Misfolding
   PAS_chr1-4_0039_folding -> PAS_chr1-4_0039_misfolding  (mitochondrion)

4699. PAS_chr1-4_0039 Misfolding
   PAS_chr1-4_0039_misfolding -> PAS_chr1-4_0039_subunit  (mitochondrion)

4700. PAS_chr1-4_0050_degradation_misfolding_c
   PAS_chr1-4_0050_misfolding -> PAS_chr1-4_0050_subunit  (cytoplasm)

4701. r_PAS_chr1-4_0050_subunit_degradation
   518 H2O + 518 ATP + PAS_chr1-4_0050_subunit -> 518 H+ + 518 Phosphate + 16 L-Glutamine + 25 L-Glutamate + 518 ADP + 14 L-Methionine + 23 L-Serine + 19 L-Alanine + 30 L-Aspartate + 18 Glycine + 23 L-Asparagine + 16 L-Arginine + 13 L-Tryptophan + 27 L-Phenylalanine + 30 L-Lysine + 28 L-Tyrosine + 24 L-Threonine + 5 L-Cysteine + 23 L-Leucine + 11 L-Histidine + 21 L-Valine + 15 L-Proline + 19 L-Isoleucine  (cytoplasm)

4702. PAS chr1-4 0050 M8 GLNG Golgi N linked glycosylation I sec Och1p complex
   GDP-D-mannose + PAS_chr1-4_0050_M8 -> GDP + PAS_chr1-4_0050_M8_GNG_G1  (Golgi)

4703. PAS chr1-4 0050 M8 GLNG Golgi N linked glycosylation II sec MPOLI complex
   1.8 GDP-D-mannose + PAS_chr1-4_0050_M8_GNG_G1 -> 1.8 GDP + PAS_chr1-4_0050_M8_GNG_G2  (Golgi)

4704. PAS chr1-4 0050 M8 GLNG Golgi N linked glycosylation III sec MPoLII complex
   6 GDP-D-mannose + PAS_chr1-4_0050_M8_GNG_G2 -> 6 GDP + PAS_chr1-4_0050_M8_GNG_G3  (Golgi)

4705. PAS chr1-4 0050 M8 GLNG Golgi N linked glycosylation II sec Mnn2pA complex
   0.2 GDP-D-mannose + PAS_chr1-4_0050_M8_GNG_G3 -> 0.2 GDP + PAS_chr1-4_0050_M8_GNG_G4  (Golgi)

4706. PAS_chr1-4_0050_M8_GNG_G4 Mature
   PAS_chr1-4_0050_M8_GNG_G4 -> PAS_chr1-4_0050_M8_GNG_G4_mature  (Golgi)

4707. PAS chr1-4 0050 M8 GLNG Golgi N linked glycosylation II sec Mnn2pB complex
   0.2 GDP-D-mannose + PAS_chr1-4_0050_M8_GNG_G3 -> 0.2 GDP + PAS_chr1-4_0050_M8_GNG_G4  (Golgi)

4708. PAS chr1-4 0050 M8 GLNG Golgi N linked glycosylation II sec Mnn2pC complex
   0.2 GDP-D-mannose + PAS_chr1-4_0050_M8_GNG_G3 -> 0.2 GDP + PAS_chr1-4_0050_M8_GNG_G4  (Golgi)

4709. PAS_chr1-4_0058 folding into m
   PAS_chr1-4_0058_peptide -> PAS_chr1-4_0058_folding  (mitochondrion)

4710. PAS_chr1-4_0058 Misfolding
   PAS_chr1-4_0058_folding -> PAS_chr1-4_0058_misfolding  (mitochondrion)

4711. PAS_chr1-4_0058 Misfolding
   PAS_chr1-4_0058_misfolding -> PAS_chr1-4_0058_subunit  (mitochondrion)

4712. PAS_chr1-4_0064_degradation_misfolding_c
   PAS_chr1-4_0064_misfolding -> PAS_chr1-4_0064_subunit  (cytoplasm)

4713. r_PAS_chr1-4_0064_subunit_degradation
   665 H2O + 665 ATP + PAS_chr1-4_0064_subunit -> 665 H+ + 665 Phosphate + 18 L-Glutamine + 30 L-Glutamate + 665 ADP + 9 L-Methionine + 45 L-Serine + 21 L-Alanine + 22 L-Aspartate + 30 Glycine + 20 L-Asparagine + 19 L-Arginine + 6 L-Tryptophan + 26 L-Phenylalanine + 32 L-Lysine + 21 L-Tyrosine + 39 L-Threonine + 10 L-Cysteine + 54 L-Leucine + 11 L-Histidine + 40 L-Valine + 23 L-Proline + 37 L-Isoleucine  (cytoplasm)

4714. PAS chr1-4 0064 GPI G6 M8 GLNG Golgi N linked glycosylation I sec Och1p complex
   GDP-D-mannose + PAS_chr1-4_0064_GPI_G6_M8 -> GDP + PAS_chr1-4_0064_GPI_G6_M8_GNG_G1  (Golgi)

4715. PAS chr1-4 0064 GPI G6 M8 GLNG Golgi N linked glycosylation II sec MPOLI complex
   1.8 GDP-D-mannose + PAS_chr1-4_0064_GPI_G6_M8_GNG_G1 -> 1.8 GDP + PAS_chr1-4_0064_GPI_G6_M8_GNG_G2  (Golgi)

4716. PAS chr1-4 0064 GPI G6 M8 GLNG Golgi N linked glycosylation III sec MPoLII complex
   6 GDP-D-mannose + PAS_chr1-4_0064_GPI_G6_M8_GNG_G2 -> 6 GDP + PAS_chr1-4_0064_GPI_G6_M8_GNG_G3  (Golgi)

4717. PAS chr1-4 0064 GPI G6 M8 GLNG Golgi N linked glycosylation II sec Mnn2pA complex
   0.2 GDP-D-mannose + PAS_chr1-4_0064_GPI_G6_M8_GNG_G3 -> 0.2 GDP + PAS_chr1-4_0064_GPI_G6_M8_GNG_G4  (Golgi)

4718. PAS_chr1-4_0064_GPI_G6_M8_GNG_G4 Mature
   PAS_chr1-4_0064_GPI_G6_M8_GNG_G4 -> PAS_chr1-4_0064_GPI_G6_M8_GNG_G4_mature  (Golgi)

4719. PAS chr1-4 0064 GPI G6 M8 GLNG Golgi N linked glycosylation II sec Mnn2pB complex
   0.2 GDP-D-mannose + PAS_chr1-4_0064_GPI_G6_M8_GNG_G3 -> 0.2 GDP + PAS_chr1-4_0064_GPI_G6_M8_GNG_G4  (Golgi)

4720. PAS chr1-4 0064 GPI G6 M8 GLNG Golgi N linked glycosylation II sec Mnn2pC complex
   0.2 GDP-D-mannose + PAS_chr1-4_0064_GPI_G6_M8_GNG_G3 -> 0.2 GDP + PAS_chr1-4_0064_GPI_G6_M8_GNG_G4  (Golgi)

4721. PAS_chr1-4_0064_GPI_G6_M8_GNG_G4_mature_GLER3_final demand
   PAS_chr1-4_0064_mature -> PAS_chr1-4_0064_folding  (endoplasmic reticulum)

4722. PAS_chr1-4_0071 folding into m
   PAS_chr1-4_0071_peptide -> PAS_chr1-4_0071_folding  (mitochondrion)

4723. PAS_chr1-4_0071 Misfolding
   PAS_chr1-4_0071_folding -> PAS_chr1-4_0071_misfolding  (mitochondrion)

4724. PAS_chr1-4_0071 Misfolding
   PAS_chr1-4_0071_misfolding -> PAS_chr1-4_0071_subunit  (mitochondrion)

4725. PAS_chr1-4_0080_degradation_misfolding_c
   PAS_chr1-4_0080_misfolding -> PAS_chr1-4_0080_subunit  (cytoplasm)

4726. r_PAS_chr1-4_0080_subunit_degradation
   816 H2O + 816 ATP + PAS_chr1-4_0080_subunit -> 816 H+ + 816 Phosphate + 20 L-Glutamine + 38 L-Glutamate + 816 ADP + 15 L-Methionine + 36 L-Serine + 33 L-Alanine + 37 L-Aspartate + 35 Glycine + 32 L-Asparagine + 33 L-Arginine + 9 L-Tryptophan + 39 L-Phenylalanine + 40 L-Lysine + 29 L-Tyrosine + 37 L-Threonine + 14 L-Cysteine + 52 L-Leucine + 19 L-Histidine + 55 L-Valine + 25 L-Proline + 31 L-Isoleucine  (cytoplasm)

4727. PAS chr1-4 0080 M8 GLNG Golgi N linked glycosylation I sec Och1p complex
   GDP-D-mannose + PAS_chr1-4_0080_M8 -> GDP + PAS_chr1-4_0080_M8_GNG_G1  (Golgi)

4728. PAS chr1-4 0080 M8 GLNG Golgi N linked glycosylation II sec MPOLI complex
   1.8 GDP-D-mannose + PAS_chr1-4_0080_M8_GNG_G1 -> 1.8 GDP + PAS_chr1-4_0080_M8_GNG_G2  (Golgi)

4729. PAS chr1-4 0080 M8 GLNG Golgi N linked glycosylation III sec MPoLII complex
   6 GDP-D-mannose + PAS_chr1-4_0080_M8_GNG_G2 -> 6 GDP + PAS_chr1-4_0080_M8_GNG_G3  (Golgi)

4730. PAS chr1-4 0080 M8 GLNG Golgi N linked glycosylation II sec Mnn2pA complex
   0.2 GDP-D-mannose + PAS_chr1-4_0080_M8_GNG_G3 -> 0.2 GDP + PAS_chr1-4_0080_M8_GNG_G4  (Golgi)

4731. PAS_chr1-4_0080_M8_GNG_G4 Mature
   PAS_chr1-4_0080_M8_GNG_G4 -> PAS_chr1-4_0080_M8_GNG_G4_mature  (Golgi)

4732. PAS chr1-4 0080 M8 GLNG Golgi N linked glycosylation II sec Mnn2pB complex
   0.2 GDP-D-mannose + PAS_chr1-4_0080_M8_GNG_G3 -> 0.2 GDP + PAS_chr1-4_0080_M8_GNG_G4  (Golgi)

4733. PAS chr1-4 0080 M8 GLNG Golgi N linked glycosylation II sec Mnn2pC complex
   0.2 GDP-D-mannose + PAS_chr1-4_0080_M8_GNG_G3 -> 0.2 GDP + PAS_chr1-4_0080_M8_GNG_G4  (Golgi)

4734. PAS_chr1-4_0080_M8_GNG_G4_mature_GLER3_final demand
   PAS_chr1-4_0080_mature -> PAS_chr1-4_0080_folding  (endoplasmic reticulum)

4735. PAS_chr1-4_0090_degradation_misfolding_c
   PAS_chr1-4_0090_misfolding -> PAS_chr1-4_0090_subunit  (cytoplasm)

4736. r_PAS_chr1-4_0090_subunit_degradation
   783 H2O + 783 ATP + PAS_chr1-4_0090_subunit -> 783 H+ + 783 Phosphate + 11 L-Glutamine + 34 L-Glutamate + 783 ADP + 22 L-Methionine + 41 L-Serine + 47 L-Alanine + 19 L-Aspartate + 38 Glycine + 25 L-Asparagine + 21 L-Arginine + 10 L-Tryptophan + 35 L-Phenylalanine + 26 L-Lysine + 32 L-Tyrosine + 32 L-Threonine + 12 L-Cysteine + 70 L-Leucine + 4 L-Histidine + 40 L-Valine + 42 L-Proline + 43 L-Isoleucine  (cytoplasm)

4737. PAS chr1-4 0090 OG M1 M8 GLNG Golgi N linked glycosylation I sec Och1p complex
   GDP-D-mannose + PAS_chr1-4_0090_OG_M1_M8 -> GDP + PAS_chr1-4_0090_OG_M1_M8_GNG_G1  (Golgi)

4738. PAS chr1-4 0090 OG M1 M8 GLNG Golgi N linked glycosylation II sec MPOLI complex
   1.8 GDP-D-mannose + PAS_chr1-4_0090_OG_M1_M8_GNG_G1 -> 1.8 GDP + PAS_chr1-4_0090_OG_M1_M8_GNG_G2  (Golgi)

4739. PAS chr1-4 0090 OG M1 M8 GLNG Golgi N linked glycosylation III sec MPoLII complex
   6 GDP-D-mannose + PAS_chr1-4_0090_OG_M1_M8_GNG_G2 -> 6 GDP + PAS_chr1-4_0090_OG_M1_M8_GNG_G3  (Golgi)

4740. PAS chr1-4 0090 OG M1 M8 GLNG Golgi N linked glycosylation II sec Mnn2pA complex
   0.2 GDP-D-mannose + PAS_chr1-4_0090_OG_M1_M8_GNG_G3 -> 0.2 GDP + PAS_chr1-4_0090_OG_M1_M8_GNG_G4  (Golgi)

4741. PAS chr1-4 0090 OG M1 M8 GNG G4 GLOG Golgi O linked manosylation I sec KTR complex
   4 GDP-D-mannose + PAS_chr1-4_0090_OG_M1_M8_GNG_G4 -> 4 GDP + PAS_chr1-4_0090_OG_M1_M8_GNG_G4_GOG_G1  (Golgi)

4742. PAS_chr1-4_0090_OG_M1_M8_GNG_G4_GOG_G1 Mature
   PAS_chr1-4_0090_OG_M1_M8_GNG_G4_GOG_G1 -> PAS_chr1-4_0090_OG_M1_M8_GNG_G4_GOG_G1_mature  (Golgi)

4743. PAS chr1-4 0090 OG M1 M8 GLNG Golgi N linked glycosylation II sec Mnn2pB complex
   0.2 GDP-D-mannose + PAS_chr1-4_0090_OG_M1_M8_GNG_G3 -> 0.2 GDP + PAS_chr1-4_0090_OG_M1_M8_GNG_G4  (Golgi)

4744. PAS chr1-4 0090 OG M1 M8 GLNG Golgi N linked glycosylation II sec Mnn2pC complex
   0.2 GDP-D-mannose + PAS_chr1-4_0090_OG_M1_M8_GNG_G3 -> 0.2 GDP + PAS_chr1-4_0090_OG_M1_M8_GNG_G4  (Golgi)

4745. PAS_chr1-4_0093_degradation_misfolding_c
   PAS_chr1-4_0093_misfolding -> PAS_chr1-4_0093_subunit  (cytoplasm)

4746. r_PAS_chr1-4_0093_subunit_degradation
   1129 H2O + 1129 ATP + PAS_chr1-4_0093_subunit -> 1129 H+ + 1129 Phosphate + 29 L-Glutamine + 44 L-Glutamate + 1129 ADP + 19 L-Methionine + 68 L-Serine + 25 L-Alanine + 44 L-Aspartate + 42 Glycine + 59 L-Asparagine + 28 L-Arginine + 20 L-Tryptophan + 57 L-Phenylalanine + 59 L-Lysine + 34 L-Tyrosine + 42 L-Threonine + 7 L-Cysteine + 113 L-Leucine + 21 L-Histidine + 61 L-Valine + 23 L-Proline + 75 L-Isoleucine  (cytoplasm)

4747. PAS chr1-4 0093 M8 GLNG Golgi N linked glycosylation I sec Och1p complex
   3 GDP-D-mannose + PAS_chr1-4_0093_M8 -> 3 GDP + PAS_chr1-4_0093_M8_GNG_G1  (Golgi)

4748. PAS chr1-4 0093 M8 GLNG Golgi N linked glycosylation II sec MPOLI complex
   5.4 GDP-D-mannose + PAS_chr1-4_0093_M8_GNG_G1 -> 5.4 GDP + PAS_chr1-4_0093_M8_GNG_G2  (Golgi)

4749. PAS chr1-4 0093 M8 GLNG Golgi N linked glycosylation III sec MPoLII complex
   18 GDP-D-mannose + PAS_chr1-4_0093_M8_GNG_G2 -> 18 GDP + PAS_chr1-4_0093_M8_GNG_G3  (Golgi)

4750. PAS chr1-4 0093 M8 GLNG Golgi N linked glycosylation II sec Mnn2pA complex
   0.6 GDP-D-mannose + PAS_chr1-4_0093_M8_GNG_G3 -> 0.6 GDP + PAS_chr1-4_0093_M8_GNG_G4  (Golgi)

4751. PAS_chr1-4_0093_M8_GNG_G4 Mature
   PAS_chr1-4_0093_M8_GNG_G4 -> PAS_chr1-4_0093_M8_GNG_G4_mature  (Golgi)

4752. PAS chr1-4 0093 M8 GLNG Golgi N linked glycosylation II sec Mnn2pB complex
   0.6 GDP-D-mannose + PAS_chr1-4_0093_M8_GNG_G3 -> 0.6 GDP + PAS_chr1-4_0093_M8_GNG_G4  (Golgi)

4753. PAS chr1-4 0093 M8 GLNG Golgi N linked glycosylation II sec Mnn2pC complex
   0.6 GDP-D-mannose + PAS_chr1-4_0093_M8_GNG_G3 -> 0.6 GDP + PAS_chr1-4_0093_M8_GNG_G4  (Golgi)

4754. PAS_chr1-4_0104 folding into m
   PAS_chr1-4_0104_peptide -> PAS_chr1-4_0104_folding  (mitochondrion)

4755. PAS_chr1-4_0104 Misfolding
   PAS_chr1-4_0104_folding -> PAS_chr1-4_0104_misfolding  (mitochondrion)

4756. PAS_chr1-4_0104 Misfolding
   PAS_chr1-4_0104_misfolding -> PAS_chr1-4_0104_subunit  (mitochondrion)

4757. PAS_chr1-4_0124 folding into m
   PAS_chr1-4_0124_peptide -> PAS_chr1-4_0124_folding  (mitochondrion)

4758. PAS_chr1-4_0124 Misfolding
   PAS_chr1-4_0124_folding -> PAS_chr1-4_0124_misfolding  (mitochondrion)

4759. PAS_chr1-4_0124 Misfolding
   PAS_chr1-4_0124_misfolding -> PAS_chr1-4_0124_subunit  (mitochondrion)

4760. PAS_chr1-4_0149_degradation_misfolding_c
   PAS_chr1-4_0149_misfolding -> PAS_chr1-4_0149_subunit  (cytoplasm)

4761. r_PAS_chr1-4_0149_subunit_degradation
   413 H2O + 413 ATP + PAS_chr1-4_0149_subunit -> 413 H+ + 413 Phosphate + 12 L-Glutamine + 20 L-Glutamate + 413 ADP + 6 L-Methionine + 37 L-Serine + 19 L-Alanine + 13 L-Aspartate + 22 Glycine + 8 L-Asparagine + 10 L-Arginine + 19 L-Phenylalanine + 24 L-Lysine + 16 L-Tyrosine + 14 L-Threonine + 7 L-Cysteine + 22 L-Leucine + 4 L-Histidine + 23 L-Valine + 13 L-Proline + 30 L-Isoleucine  (cytoplasm)

4762. PAS chr1-4 0149 OG M1 GLOG Golgi O linked manosylation I sec KTR complex
   8 GDP-D-mannose + PAS_chr1-4_0149_OG_M1 -> 8 GDP + PAS_chr1-4_0149_OG_M1_GOG_G1  (Golgi)

4763. PAS_chr1-4_0149_OG_M1_GOG_G1 Mature
   PAS_chr1-4_0149_OG_M1_GOG_G1 -> PAS_chr1-4_0149_OG_M1_GOG_G1_mature  (Golgi)

4764. PAS chr1-4 0187 ERAD misfold sec Kar2p complex
   4 ATP + 4 H2O + PAS_chr1-4_0187 -> 4 ADP + 4 Phosphate + 4 H+ + PAS_chr1-4_0187_misf  (endoplasmic reticulum)

4765. PAS_chr1-4_0187_ERAD2B
   PAS_chr1-4_0187_misf -> PAS_chr1-4_0187_misf_G1  (endoplasmic reticulum)

4766. PAS_chr1-4_0187_ER no real function3
   PAS_chr1-4_0187_misf_G1 -> PAS_chr1-4_0187_misf_G2  (endoplasmic reticulum)

4767. PAS_chr1-4_0187_ER no real function4
   PAS_chr1-4_0187_misf_G2 -> PAS_chr1-4_0187_misf_G3  (endoplasmic reticulum)

4768. PAS chr1-4 0187 GPImisfoldII
   PAS_chr1-4_0187_misf_G3 -> PAS_chr1-4_0187_misf_G4  (endoplasmic reticulum)

4769. PAS chr1-4 0187 sec Ubc6p Ubc7p Hrd1p Hrd3p Der1p complex
   PAS_chr1-4_0187_misf_G4 -> PAS_chr1-4_0187_misf_G5  (endoplasmic reticulum)

4770. PAS_chr1-4_0187_ERADM2_sec_Ubc6p_Ubc7p_Doa10p_complex
   PAS_chr1-4_0187_misf_G4 -> PAS_chr1-4_0187_misf_G5  (endoplasmic reticulum)

4771. PAS_chr1-4_0187_cycle_accumulation
   PAS_chr1-4_0187_misf -> PAS_chr1-4_0187_misf2  (endoplasmic reticulum)

4772. PAS chr1-4 0187 cycle accumulation sec acc kar2p complex
   40 ATP + 40 H2O + PAS_chr1-4_0187_misf2 -> 40 ADP + 40 Phosphate + 40 H+ + PAS_chr1-4_0187_misfolding_acc  (endoplasmic reticulum)

4773. PAS chr1-4 0187 ERAD sec Dsk2p Rad23p Uba1p complex
   PAS_chr1-4_0187_misf_G6 -> PAS_chr1-4_0187_misfolding  (cytoplasm)

4774. PAS_chr1-4_0187_degradation_misfolding_c
   PAS_chr1-4_0187_misfolding -> PAS_chr1-4_0187_subunit  (cytoplasm)

4775. r_PAS_chr1-4_0187_subunit_degradation
   195 H2O + 195 ATP + PAS_chr1-4_0187_subunit -> 195 H+ + 195 Phosphate + 2 L-Glutamine + 6 L-Glutamate + 195 ADP + 4 L-Methionine + 7 L-Serine + 5 L-Alanine + 11 L-Aspartate + 11 Glycine + 8 L-Asparagine + 8 L-Arginine + 2 L-Tryptophan + 3 L-Phenylalanine + 13 L-Lysine + 7 L-Tyrosine + 9 L-Threonine + 22 L-Leucine + 3 L-Histidine + 17 L-Valine + 6 L-Proline + 7 L-Isoleucine  (cytoplasm)

4776. PAS_chr1-4_0187_COPII_TransM_ERGL1B_sec_Sec12p_Sar1p_Sec23p_Sec24p_Bet1p_Bos1p_complex Pre budding complex forming for soluble proteins
   H2O + GTP + PAS_chr1-4_0187 -> Phosphate + H+ + GDP + PAS_chr1-4_0187_COP_coated  (endoplasmic reticulum)

4777. PAS_chr1-4_0187_COPII_TransM_ERGL1B_sec_Sec12p_Sar1p_Shl23p_Lst1p_Bet1p_Bos1p_complex Pre budding complex forming for soluble proteins
   H2O + GTP + PAS_chr1-4_0187 -> Phosphate + H+ + GDP + PAS_chr1-4_0187_COP_coated  (endoplasmic reticulum)

4778. PAS_chr1-4_0187 Mature
   PAS_chr1-4_0187 -> PAS_chr1-4_0187_mature  (Golgi)

4779. PAS_chr1-4_0194_degradation_misfolding_c
   PAS_chr1-4_0194_misfolding -> PAS_chr1-4_0194_subunit  (cytoplasm)

4780. r_PAS_chr1-4_0194_subunit_degradation
   750 H2O + 750 ATP + PAS_chr1-4_0194_subunit -> 750 H+ + 750 Phosphate + 16 L-Glutamine + 25 L-Glutamate + 750 ADP + 17 L-Methionine + 46 L-Serine + 48 L-Alanine + 18 L-Aspartate + 50 Glycine + 16 L-Asparagine + 21 L-Arginine + 10 L-Tryptophan + 44 L-Phenylalanine + 17 L-Lysine + 27 L-Tyrosine + 27 L-Threonine + 10 L-Cysteine + 60 L-Leucine + 8 L-Histidine + 35 L-Valine + 34 L-Proline + 49 L-Isoleucine  (cytoplasm)

4781. PAS chr1-4 0194 M8 GLNG Golgi N linked glycosylation I sec Och1p complex
   GDP-D-mannose + PAS_chr1-4_0194_M8 -> GDP + PAS_chr1-4_0194_M8_GNG_G1  (Golgi)

4782. PAS chr1-4 0194 M8 GLNG Golgi N linked glycosylation II sec MPOLI complex
   1.8 GDP-D-mannose + PAS_chr1-4_0194_M8_GNG_G1 -> 1.8 GDP + PAS_chr1-4_0194_M8_GNG_G2  (Golgi)

4783. PAS chr1-4 0194 M8 GLNG Golgi N linked glycosylation III sec MPoLII complex
   6 GDP-D-mannose + PAS_chr1-4_0194_M8_GNG_G2 -> 6 GDP + PAS_chr1-4_0194_M8_GNG_G3  (Golgi)

4784. PAS chr1-4 0194 M8 GLNG Golgi N linked glycosylation II sec Mnn2pA complex
   0.2 GDP-D-mannose + PAS_chr1-4_0194_M8_GNG_G3 -> 0.2 GDP + PAS_chr1-4_0194_M8_GNG_G4  (Golgi)

4785. PAS_chr1-4_0194_M8_GNG_G4 Mature
   PAS_chr1-4_0194_M8_GNG_G4 -> PAS_chr1-4_0194_M8_GNG_G4_mature  (Golgi)

4786. PAS chr1-4 0194 M8 GLNG Golgi N linked glycosylation II sec Mnn2pB complex
   0.2 GDP-D-mannose + PAS_chr1-4_0194_M8_GNG_G3 -> 0.2 GDP + PAS_chr1-4_0194_M8_GNG_G4  (Golgi)

4787. PAS chr1-4 0194 M8 GLNG Golgi N linked glycosylation II sec Mnn2pC complex
   0.2 GDP-D-mannose + PAS_chr1-4_0194_M8_GNG_G3 -> 0.2 GDP + PAS_chr1-4_0194_M8_GNG_G4  (Golgi)

4788. PAS_chr1-4_0207 folding into m
   PAS_chr1-4_0207_peptide -> PAS_chr1-4_0207_folding  (mitochondrion)

4789. PAS_chr1-4_0207 Misfolding
   PAS_chr1-4_0207_folding -> PAS_chr1-4_0207_misfolding  (mitochondrion)

4790. PAS_chr1-4_0207 Misfolding
   PAS_chr1-4_0207_misfolding -> PAS_chr1-4_0207_subunit  (mitochondrion)

4791. PAS_chr1-4_0212 folding into n
   PAS_chr1-4_0212_peptide -> PAS_chr1-4_0212_folding  (nucleus)

4792. PAS_chr1-4_0212 Misfolding
   PAS_chr1-4_0212_folding -> PAS_chr1-4_0212_misfolding  (nucleus)

4793. PAS_chr1-4_0212 Misfolding
   PAS_chr1-4_0212_misfolding -> PAS_chr1-4_0212_subunit  (nucleus)

4794. PAS_chr1-4_0215 folding into m
   PAS_chr1-4_0215_peptide -> PAS_chr1-4_0215_folding  (mitochondrion)

4795. PAS_chr1-4_0215 Misfolding
   PAS_chr1-4_0215_folding -> PAS_chr1-4_0215_misfolding  (mitochondrion)

4796. PAS_chr1-4_0215 Misfolding
   PAS_chr1-4_0215_misfolding -> PAS_chr1-4_0215_subunit  (mitochondrion)

4797. PAS_chr1-4_0233_degradation_misfolding_c
   PAS_chr1-4_0233_misfolding -> PAS_chr1-4_0233_subunit  (cytoplasm)

4798. r_PAS_chr1-4_0233_subunit_degradation
   1402 H2O + 1402 ATP + PAS_chr1-4_0233_subunit -> 1402 H+ + 1402 Phosphate + 48 L-Glutamine + 56 L-Glutamate + 1402 ADP + 28 L-Methionine + 93 L-Serine + 58 L-Alanine + 62 L-Aspartate + 55 Glycine + 45 L-Asparagine + 49 L-Arginine + 12 L-Tryptophan + 49 L-Phenylalanine + 57 L-Lysine + 35 L-Tyrosine + 72 L-Threonine + 19 L-Cysteine + 123 L-Leucine + 22 L-Histidine + 81 L-Valine + 32 L-Proline + 84 L-Isoleucine  (cytoplasm)

4799. PAS chr1-4 0233 M8 GLNG Golgi N linked glycosylation I sec Och1p complex
   2 GDP-D-mannose + PAS_chr1-4_0233_M8 -> 2 GDP + PAS_chr1-4_0233_M8_GNG_G1  (Golgi)

4800. PAS chr1-4 0233 M8 GLNG Golgi N linked glycosylation II sec MPOLI complex
   3.6 GDP-D-mannose + PAS_chr1-4_0233_M8_GNG_G1 -> 3.6 GDP + PAS_chr1-4_0233_M8_GNG_G2  (Golgi)

4801. PAS chr1-4 0233 M8 GLNG Golgi N linked glycosylation III sec MPoLII complex
   12 GDP-D-mannose + PAS_chr1-4_0233_M8_GNG_G2 -> 12 GDP + PAS_chr1-4_0233_M8_GNG_G3  (Golgi)

4802. PAS chr1-4 0233 M8 GLNG Golgi N linked glycosylation II sec Mnn2pA complex
   0.4 GDP-D-mannose + PAS_chr1-4_0233_M8_GNG_G3 -> 0.4 GDP + PAS_chr1-4_0233_M8_GNG_G4  (Golgi)

4803. PAS_chr1-4_0233_M8_GNG_G4 Mature
   PAS_chr1-4_0233_M8_GNG_G4 -> PAS_chr1-4_0233_M8_GNG_G4_mature  (Golgi)

4804. PAS chr1-4 0233 M8 GLNG Golgi N linked glycosylation II sec Mnn2pB complex
   0.4 GDP-D-mannose + PAS_chr1-4_0233_M8_GNG_G3 -> 0.4 GDP + PAS_chr1-4_0233_M8_GNG_G4  (Golgi)

4805. PAS chr1-4 0233 M8 GLNG Golgi N linked glycosylation II sec Mnn2pC complex
   0.4 GDP-D-mannose + PAS_chr1-4_0233_M8_GNG_G3 -> 0.4 GDP + PAS_chr1-4_0233_M8_GNG_G4  (Golgi)

4806. PAS_chr1-4_0243 folding into m
   PAS_chr1-4_0243_peptide -> PAS_chr1-4_0243_folding  (mitochondrion)

4807. PAS_chr1-4_0243 Misfolding
   PAS_chr1-4_0243_folding -> PAS_chr1-4_0243_misfolding  (mitochondrion)

4808. PAS_chr1-4_0243 Misfolding
   PAS_chr1-4_0243_misfolding -> PAS_chr1-4_0243_subunit  (mitochondrion)

4809. PAS_chr1-4_0247 folding into n
   PAS_chr1-4_0247_peptide -> PAS_chr1-4_0247_folding  (nucleus)

4810. PAS_chr1-4_0247 Misfolding
   PAS_chr1-4_0247_folding -> PAS_chr1-4_0247_misfolding  (nucleus)

4811. PAS_chr1-4_0247 Misfolding
   PAS_chr1-4_0247_misfolding -> PAS_chr1-4_0247_subunit  (nucleus)

4812. PAS_chr1-4_0254 folding into m
   PAS_chr1-4_0254_peptide -> PAS_chr1-4_0254_folding  (mitochondrion)

4813. PAS_chr1-4_0254 Misfolding
   PAS_chr1-4_0254_folding -> PAS_chr1-4_0254_misfolding  (mitochondrion)

4814. PAS_chr1-4_0254 Misfolding
   PAS_chr1-4_0254_misfolding -> PAS_chr1-4_0254_subunit  (mitochondrion)

4815. PAS_chr1-4_0274_degradation_misfolding_c
   PAS_chr1-4_0274_misfolding -> PAS_chr1-4_0274_subunit  (cytoplasm)

4816. r_PAS_chr1-4_0274_subunit_degradation
   167 H2O + 167 ATP + PAS_chr1-4_0274_subunit -> 167 H+ + 167 Phosphate + 5 L-Glutamine + 9 L-Glutamate + 167 ADP + 4 L-Methionine + 9 L-Serine + 7 L-Alanine + 9 L-Aspartate + 8 Glycine + 9 L-Asparagine + 17 L-Arginine + 3 L-Tryptophan + 2 L-Phenylalanine + 9 L-Lysine + 6 L-Tyrosine + 8 L-Threonine + 4 L-Leucine + 2 L-Histidine + 5 L-Valine + 6 L-Proline + 8 L-Isoleucine  (cytoplasm)

4817. PAS chr1-4 0274 OG M1 M8 GLNG Golgi N linked glycosylation I sec Och1p complex
   GDP-D-mannose + PAS_chr1-4_0274_OG_M1_M8 -> GDP + PAS_chr1-4_0274_OG_M1_M8_GNG_G1  (Golgi)

4818. PAS chr1-4 0274 OG M1 M8 GLNG Golgi N linked glycosylation II sec MPOLI complex
   1.8 GDP-D-mannose + PAS_chr1-4_0274_OG_M1_M8_GNG_G1 -> 1.8 GDP + PAS_chr1-4_0274_OG_M1_M8_GNG_G2  (Golgi)

4819. PAS chr1-4 0274 OG M1 M8 GLNG Golgi N linked glycosylation III sec MPoLII complex
   6 GDP-D-mannose + PAS_chr1-4_0274_OG_M1_M8_GNG_G2 -> 6 GDP + PAS_chr1-4_0274_OG_M1_M8_GNG_G3  (Golgi)

4820. PAS chr1-4 0274 OG M1 M8 GLNG Golgi N linked glycosylation II sec Mnn2pA complex
   0.2 GDP-D-mannose + PAS_chr1-4_0274_OG_M1_M8_GNG_G3 -> 0.2 GDP + PAS_chr1-4_0274_OG_M1_M8_GNG_G4  (Golgi)

4821. PAS chr1-4 0274 OG M1 M8 GNG G4 GLOG Golgi O linked manosylation I sec KTR complex
   2 GDP-D-mannose + PAS_chr1-4_0274_OG_M1_M8_GNG_G4 -> 2 GDP + PAS_chr1-4_0274_OG_M1_M8_GNG_G4_GOG_G1  (Golgi)

4822. PAS_chr1-4_0274_OG_M1_M8_GNG_G4_GOG_G1 Mature
   PAS_chr1-4_0274_OG_M1_M8_GNG_G4_GOG_G1 -> PAS_chr1-4_0274_OG_M1_M8_GNG_G4_GOG_G1_mature  (Golgi)

4823. PAS chr1-4 0274 OG M1 M8 GLNG Golgi N linked glycosylation II sec Mnn2pB complex
   0.2 GDP-D-mannose + PAS_chr1-4_0274_OG_M1_M8_GNG_G3 -> 0.2 GDP + PAS_chr1-4_0274_OG_M1_M8_GNG_G4  (Golgi)

4824. PAS chr1-4 0274 OG M1 M8 GLNG Golgi N linked glycosylation II sec Mnn2pC complex
   0.2 GDP-D-mannose + PAS_chr1-4_0274_OG_M1_M8_GNG_G3 -> 0.2 GDP + PAS_chr1-4_0274_OG_M1_M8_GNG_G4  (Golgi)

4825. PAS_chr1-4_0287 folding into n
   PAS_chr1-4_0287_peptide -> PAS_chr1-4_0287_folding  (nucleus)

4826. PAS_chr1-4_0287 Misfolding
   PAS_chr1-4_0287_folding -> PAS_chr1-4_0287_misfolding  (nucleus)

4827. PAS_chr1-4_0287 Misfolding
   PAS_chr1-4_0287_misfolding -> PAS_chr1-4_0287_subunit  (nucleus)

4828. PAS_chr1-4_0299 folding into m
   PAS_chr1-4_0299_peptide -> PAS_chr1-4_0299_folding  (mitochondrion)

4829. PAS_chr1-4_0299 Misfolding
   PAS_chr1-4_0299_folding -> PAS_chr1-4_0299_misfolding  (mitochondrion)

4830. PAS_chr1-4_0299 Misfolding
   PAS_chr1-4_0299_misfolding -> PAS_chr1-4_0299_subunit  (mitochondrion)

4831. PAS_chr1-4_0304 folding into p
   PAS_chr1-4_0304_peptide -> PAS_chr1-4_0304_folding  (peroxisome)

4832. PAS_chr1-4_0304 Misfolding
   PAS_chr1-4_0304_folding -> PAS_chr1-4_0304_misfolding  (peroxisome)

4833. PAS_chr1-4_0304 Misfolding
   PAS_chr1-4_0304_misfolding -> PAS_chr1-4_0304_subunit  (peroxisome)

4834. PAS_chr1-4_0313 folding into m
   PAS_chr1-4_0313_peptide -> PAS_chr1-4_0313_folding  (mitochondrion)

4835. PAS_chr1-4_0313 Misfolding
   PAS_chr1-4_0313_folding -> PAS_chr1-4_0313_misfolding  (mitochondrion)

4836. PAS_chr1-4_0313 Misfolding
   PAS_chr1-4_0313_misfolding -> PAS_chr1-4_0313_subunit  (mitochondrion)

4837. PAS_chr1-4_0324 folding into n
   PAS_chr1-4_0324_peptide -> PAS_chr1-4_0324_folding  (nucleus)

4838. PAS_chr1-4_0324 Misfolding
   PAS_chr1-4_0324_folding -> PAS_chr1-4_0324_misfolding  (nucleus)

4839. PAS_chr1-4_0324 Misfolding
   PAS_chr1-4_0324_misfolding -> PAS_chr1-4_0324_subunit  (nucleus)

4840. PAS chr1-4 0325 ERAD misfold sec Kar2p complex
   23 ATP + 23 H2O + PAS_chr1-4_0325 -> 23 ADP + 23 Phosphate + 23 H+ + PAS_chr1-4_0325_misf  (endoplasmic reticulum)

4841. PAS_chr1-4_0325_ERAD2B
   PAS_chr1-4_0325_misf -> PAS_chr1-4_0325_misf_G1  (endoplasmic reticulum)

4842. PAS_chr1-4_0325_ER no real function3
   PAS_chr1-4_0325_misf_G1 -> PAS_chr1-4_0325_misf_G2  (endoplasmic reticulum)

4843. PAS_chr1-4_0325_ER no real function4
   PAS_chr1-4_0325_misf_G2 -> PAS_chr1-4_0325_misf_G3  (endoplasmic reticulum)

4844. PAS chr1-4 0325 GPImisfoldII
   PAS_chr1-4_0325_misf_G3 -> PAS_chr1-4_0325_misf_G4  (endoplasmic reticulum)

4845. PAS_chr1-4_0325_Survaliancecplx formation of misfoled protein_Yos9p_Hrd3p_Hrd1p_Usa1p_Der1p
   PAS_chr1-4_0325_misf_G4 -> PAS_chr1-4_0325_misf_G5  (endoplasmic reticulum)

4846. PAS_chr1-4_0325_cycle_accumulation
   PAS_chr1-4_0325_misf -> PAS_chr1-4_0325_misf2  (endoplasmic reticulum)

4847. PAS chr1-4 0325 cycle accumulation sec acc kar2p complex
   230 ATP + 230 H2O + PAS_chr1-4_0325_misf2 -> 230 ADP + 230 Phosphate + 230 H+ + PAS_chr1-4_0325_misfolding_acc  (endoplasmic reticulum)

4848. PAS chr1-4 0325 ERAD sec Dsk2p Rad23p Uba1p complex
   PAS_chr1-4_0325_misf_G6 -> PAS_chr1-4_0325_misfolding  (cytoplasm)

4849. PAS_chr1-4_0325_degradation_misfolding_c
   PAS_chr1-4_0325_misfolding -> PAS_chr1-4_0325_subunit  (cytoplasm)

4850. r_PAS_chr1-4_0325_subunit_degradation
   1173 H2O + 1173 ATP + PAS_chr1-4_0325_subunit -> 1173 H+ + 1173 Phosphate + 29 L-Glutamine + 49 L-Glutamate + 1173 ADP + 33 L-Methionine + 82 L-Serine + 65 L-Alanine + 54 L-Aspartate + 60 Glycine + 43 L-Asparagine + 34 L-Arginine + 5 L-Tryptophan + 37 L-Phenylalanine + 52 L-Lysine + 22 L-Tyrosine + 53 L-Threonine + 10 L-Cysteine + 87 L-Leucine + 13 L-Histidine + 70 L-Valine + 35 L-Proline + 71 L-Isoleucine  (cytoplasm)

4851. PAS_chr1-4_0325_COPII_TransM_ERGL1B_sec_Sec12p_Sar1p_Sec23p_Sec24p_Bet1p_Bos1p_complex Pre budding complex forming for soluble proteins
   H2O + GTP + PAS_chr1-4_0325 -> Phosphate + H+ + GDP + PAS_chr1-4_0325_COP_coated  (endoplasmic reticulum)

4852. PAS_chr1-4_0325_COPII_TransM_ERGL1B_sec_Sec12p_Sar1p_Shl23p_Lst1p_Bet1p_Bos1p_complex Pre budding complex forming for soluble proteins
   H2O + GTP + PAS_chr1-4_0325 -> Phosphate + H+ + GDP + PAS_chr1-4_0325_COP_coated  (endoplasmic reticulum)

4853. PAS_chr1-4_0325 Mature
   PAS_chr1-4_0325 -> PAS_chr1-4_0325_mature  (Golgi)

4854. PAS_chr1-4_0359 folding into n
   PAS_chr1-4_0359_peptide -> PAS_chr1-4_0359_folding  (nucleus)

4855. PAS_chr1-4_0359 Misfolding
   PAS_chr1-4_0359_folding -> PAS_chr1-4_0359_misfolding  (nucleus)

4856. PAS_chr1-4_0359 Misfolding
   PAS_chr1-4_0359_misfolding -> PAS_chr1-4_0359_subunit  (nucleus)